A KEGG organism pathway
Organism: Citrifermentans bremense (Prokaryotes > Bacteria > Thermodesulfobacteriota > Citrifermentans)
Projected from a reference pathway through KEGG orthologs, so not all of it need apply to this organism.

[Reaction sequence 1]
1) D-Fructose 6-phosphate => D-Glucosamine 6-phosphate. L-Glutamine + D-Fructose 6-phosphate <=> L-Glutamate + D-Glucosamine 6-phosphate (R00768, EC 2.6.1.16). Catalysed by glutamine---fructose-6-phosphate transaminase (isomerizing): glmS (GEOBRER4_00880).
2) D-Glucosamine 6-phosphate => alpha-D-Glucosamine 1-phosphate. alpha-D-Glucosamine 1-phosphate <=> D-Glucosamine 6-phosphate (R02060, EC 5.4.2.10). Catalysed by phosphoglucosamine mutase: glmM (GEOBRER4_16280).
3) alpha-D-Glucosamine 1-phosphate => N-Acetyl-alpha-D-glucosamine 1-phosphate. Acetyl-CoA + alpha-D-Glucosamine 1-phosphate <=> CoA + N-Acetyl-alpha-D-glucosamine 1-phosphate (R05332, EC 2.3.1.157). Catalysed by bifunctional UDP-N-acetylglucosamine pyrophosphorylase / glucosamine-1-phosphate N-acetyltransferase: glmU (GEOBRER4_00890).
4) N-Acetyl-alpha-D-glucosamine 1-phosphate => UDP-N-acetyl-alpha-D-glucosamine. UTP + N-Acetyl-alpha-D-glucosamine 1-phosphate <=> Diphosphate + UDP-N-acetyl-alpha-D-glucosamine (R00416, EC 2.7.7.23). Catalysed by bifunctional UDP-N-acetylglucosamine pyrophosphorylase / glucosamine-1-phosphate N-acetyltransferase: glmU.
5) UDP-N-acetyl-alpha-D-glucosamine => UDP-N-acetyl-3-(1-carboxyvinyl)-D-glucosamine. Phosphoenolpyruvate + UDP-N-acetyl-alpha-D-glucosamine <=> UDP-N-acetyl-3-(1-carboxyvinyl)-D-glucosamine + Orthophosphate (R00660, EC 2.5.1.7). Catalysed by UDP-N-acetylglucosamine 1-carboxyvinyltransferase: murA (GEOBRER4_36160).
6) UDP-N-acetyl-3-(1-carboxyvinyl)-D-glucosamine => UDP-N-acetylmuramate. UDP-N-acetylmuramate + NAD+ <=> UDP-N-acetyl-3-(1-carboxyvinyl)-D-glucosamine + NADH + H+ (R03191, EC 1.3.1.98). Catalysed by UDP-N-acetylmuramate dehydrogenase: murB_1 (GEOBRER4_04910), murB_2 (GEOBRER4_10280). Alternatively: UDP-N-acetylmuramate + NADP+ <=> UDP-N-acetyl-3-(1-carboxyvinyl)-D-glucosamine + NADPH + H+ (R03192, EC 1.3.1.98). Catalysed by UDP-N-acetylmuramate dehydrogenase: murB_1, murB_2.

[Reaction sequence 2]
1) D-Ribulose 5-phosphate => D-Arabinose 5-phosphate. D-Arabinose 5-phosphate <=> D-Ribulose 5-phosphate (R01530, EC 5.3.1.13). Catalysed by arabinose-5-phosphate isomerase: kdsD (GEOBRER4_25330).
2) D-Arabinose 5-phosphate => 3-Deoxy-D-manno-octulosonate 8-phosphate. 3-Deoxy-D-manno-octulosonate 8-phosphate + Orthophosphate <=> Phosphoenolpyruvate + D-Arabinose 5-phosphate + H2O (R03254, EC 2.5.1.55). Catalysed by 2-dehydro-3-deoxyphosphooctonate aldolase (KDO 8-P synthase): kdsA (GEOBRER4_25340).
3) 3-Deoxy-D-manno-octulosonate 8-phosphate => 3-Deoxy-D-manno-octulosonate. 3-Deoxy-D-manno-octulosonate 8-phosphate + H2O <=> 3-Deoxy-D-manno-octulosonate + Orthophosphate (R03350, EC 3.1.3.45). Catalysed by 3-deoxy-D-manno-octulosonate 8-phosphate phosphatase (KDO 8-P phosphatase): kdsC (GEOBRER4_25320).
4) 3-Deoxy-D-manno-octulosonate => CMP-3-deoxy-D-manno-octulosonate. CTP + 3-Deoxy-D-manno-octulosonate <=> Diphosphate + CMP-3-deoxy-D-manno-octulosonate (R03351, EC 2.7.7.38). Catalysed by 3-deoxy-manno-octulosonate cytidylyltransferase (CMP-KDO synthetase): kdsB (GEOBRER4_25360).

[Reaction sequence 3]
1) D-Glucose 1-phosphate => dTDP-glucose. dTTP + D-Glucose 1-phosphate <=> Diphosphate + dTDP-glucose (R02328, EC 2.7.7.24). Catalysed by glucose-1-phosphate thymidylyltransferase: rmlA (GEOBRER4_23110).
2) dTDP-glucose => dTDP-4-oxo-6-deoxy-D-glucose. dTDP-glucose <=> dTDP-4-oxo-6-deoxy-D-glucose + H2O (R06513, EC 4.2.1.46). Catalysed by dTDP-glucose 4,6-dehydratase: rmlB (GEOBRER4_08630).
3) dTDP-4-oxo-6-deoxy-D-glucose <=> dTDP-4-dehydro-beta-L-rhamnose (R06514, EC 5.1.3.13). Catalysed by dTDP-4-dehydrorhamnose 3,5-epimerase: GEOBRER4_23100.
4) dTDP-4-dehydro-beta-L-rhamnose => dTDP-L-rhamnose. dTDP-L-rhamnose + NADP+ <=> dTDP-4-dehydro-beta-L-rhamnose + NADPH + H+ (R02777, EC 1.1.1.133). Catalysed by dTDP-4-dehydrorhamnose reductase: rmlD (GEOBRER4_08640).

[Reaction sequence 4]
1) GDP-mannose => GDP-4-dehydro-6-deoxy-D-mannose. GDP-mannose <=> GDP-4-dehydro-6-deoxy-D-mannose + H2O (R00888, EC 4.2.1.47). Catalysed by GDPmannose 4,6-dehydratase: gmd (GEOBRER4_30370).
2) GDP-4-dehydro-6-deoxy-D-mannose => GDP-L-fucose. GDP-L-fucose + NADP+ <=> GDP-4-dehydro-6-deoxy-D-mannose + NADPH + H+ (R05692, EC 1.1.1.271). Catalysed by GDP-L-fucose synthase: fcl (GEOBRER4_30380).

[Reaction sequence 5]
1) UDP-glucose => UDP-glucuronate. UDP-glucose + H2O + 2 NAD+ <=> UDP-glucuronate + 2 NADH + 2 H+ (R00286, EC 1.1.1.22). Catalysed by UDPglucose 6-dehydrogenase: ugd (GEOBRER4_21400).
2) UDP-glucuronate <=> UDP-D-galacturonate (R01385, EC 5.1.3.6). Catalysed by UDP-glucuronate 4-epimerase: uge (GEOBRER4_32700).

[Reaction sequence 6 (genes listed for only part of it)]
1) Sedoheptulose 7-phosphate <=> D-glycero-beta-D-manno-Heptose 7-phosphate (R05645, EC 5.3.1.28). Catalysed by D-sedoheptulose 7-phosphate isomerase: gmhA (GEOBRER4_17120).
2) D-glycero-beta-D-manno-Heptose 7-phosphate => D-glycero-beta-D-manno-Heptose 1,7-bisphosphate. ATP + D-glycero-beta-D-manno-Heptose 7-phosphate <=> ADP + D-glycero-beta-D-manno-Heptose 1,7-bisphosphate (R05646, EC 2.7.1.167). Catalysed by D-beta-D-heptose 7-phosphate kinase / D-beta-D-heptose 1-phosphate adenosyltransferase: hldE (GEOBRER4_32680).
3) D-glycero-beta-D-manno-Heptose 1,7-bisphosphate => D-glycero-beta-D-manno-Heptose 1-phosphate. D-glycero-beta-D-manno-Heptose 1,7-bisphosphate + H2O <=> D-glycero-beta-D-manno-Heptose 1-phosphate + Orthophosphate (R05647, EC 3.1.3.82). Catalysed by D-glycero-D-manno-heptose 1,7-bisphosphate phosphatase: gmhB (GEOBRER4_17130).
4) D-glycero-beta-D-manno-Heptose 1-phosphate => ADP-D-glycero-beta-D-manno-heptose. ATP + D-glycero-beta-D-manno-Heptose 1-phosphate <=> Diphosphate + ADP-D-glycero-beta-D-manno-heptose (R05644, EC 2.7.7.70). Catalysed by D-beta-D-heptose 7-phosphate kinase / D-beta-D-heptose 1-phosphate adenosyltransferase: hldE.
5) ADP-D-glycero-beta-D-manno-heptose => ADP-L-glycero-beta-D-manno-heptose. Reaction R05176. No gene is listed for this step.

[Reaction sequence 7 (genes listed for only part of it)]
1) alpha-D-Glucose => alpha-D-Glucose 6-phosphate. ATP + alpha-D-Glucose <=> ADP + alpha-D-Glucose 6-phosphate (R01786, EC 2.7.1.2). Catalysed by glucokinase: glk (GEOBRER4_18200); glucokinase: GEOBRER4_28010.
2) alpha-D-Glucose 6-phosphate => D-Glucose 1-phosphate. Reaction R00959. No gene is listed for this step.
3) D-Glucose 1-phosphate => UDP-glucose. UTP + D-Glucose 1-phosphate <=> Diphosphate + UDP-glucose (R00289, EC 2.7.7.9). Catalysed by UTP--glucose-1-phosphate uridylyltransferase: galU (GEOBRER4_26470).

[Reaction sequence 8 (genes listed for only part of it)]
1) dTDP-4-oxo-6-deoxy-D-glucose => dTDP-3,4-dioxo-2,6-dideoxy-D-glucose. dTDP-4-oxo-6-deoxy-D-glucose <=> dTDP-3,4-dioxo-2,6-dideoxy-D-glucose + H2O (R05518, EC 4.2.1.159). Catalysed by dTDP-4-dehydro-6-deoxy-alpha-D-glucopyranose 2,3-dehydratase: GEOBRER4_09090.
2) dTDP-3,4-dioxo-2,6-dideoxy-D-glucose => dTDP-3-oxo-2,6-dideoxy-D-glucose. Reaction R08927. No gene is listed for this step.
3) dTDP-3-oxo-2,6-dideoxy-D-glucose <=> dTDP-2,6-dideoxy-D-kanosamine (R08928). Catalysed by dTDP-3-amino-2,3,6-trideoxy-4-keto-D-glucose/dTDP-3-amino-3,4,6-trideoxy-alpha-D-glucose/dTDP-2,6-dideoxy-D-kanosamine transaminase: GEOBRER4_09100.
4) dTDP-2,6-dideoxy-D-kanosamine => dTDP-D-angolosamine. Reaction R08929. No gene is listed for this step.

[Reaction sequence 9 (genes listed for only part of it)]
1) Sedoheptulose 7-phosphate <=> D-glycero-alpha-D-manno-Heptose 7-phosphate (R09769, EC 5.3.1.28). Catalysed by D-sedoheptulose 7-phosphate isomerase: gmhA.
2) D-glycero-alpha-D-manno-Heptose 7-phosphate => D-glycero-alpha-D-manno-Heptose 1,7-bisphosphate. Reaction R09770. No gene is listed for this step.
3) D-glycero-alpha-D-manno-Heptose 1,7-bisphosphate => D-glycero-alpha-D-manno-Heptose 1-phosphate. D-glycero-alpha-D-manno-Heptose 1,7-bisphosphate + H2O <=> D-glycero-alpha-D-manno-Heptose 1-phosphate + Orthophosphate (R09771, EC 3.1.3.83). Catalysed by D-glycero-D-manno-heptose 1,7-bisphosphate phosphatase: gmhB.
4) D-glycero-alpha-D-manno-Heptose 1-phosphate => GDP-D-glycero-alpha-D-manno-heptose. Reaction R09772. No gene is listed for this step.

[Reaction sequence 10 (genes listed for only part of it)]
1) UDP-N-acetyl-alpha-D-glucosamine => UDP-N-acetyl-2-amino-2-deoxy-D-glucuronate. UDP-N-acetyl-alpha-D-glucosamine + 2 NAD+ + H2O <=> UDP-N-acetyl-2-amino-2-deoxy-D-glucuronate + 2 NADH + 2 H+ (R00421, EC 1.1.1.136). Catalysed by UDP-N-acetyl-D-glucosamine/UDP-N-acetyl-D-galactosamine dehydrogenase: capL_1 (GEOBRER4_23710), capL_2 (GEOBRER4_24230), capL_3 (GEOBRER4_25290).
2) UDP-N-acetyl-2-amino-2-deoxy-D-glucuronate <=> UDP-N-acetyl-D-galactosaminuronic acid. Reaction R08706. No gene is listed for this step.
3) From the substrate of step 1: UDP-N-acetyl-alpha-D-glucosamine <=> UDP-N-acetyl-D-galactosamine. Reaction R00418. No gene is listed for this step.
4) UDP-N-acetyl-D-galactosamine => UDP-N-acetyl-D-galactosaminuronic acid. UDP-N-acetyl-D-galactosamine + 2 NAD+ + H2O <=> UDP-N-acetyl-D-galactosaminuronic acid + 2 NADH + 2 H+ (R06894, EC 1.1.1.-). Catalysed by UDP-N-acetyl-D-glucosamine/UDP-N-acetyl-D-galactosamine dehydrogenase: capL_1, capL_2, capL_3.

[Further reactions]
Pseudaminic acid => CMP-pseudaminic acid. Pseudaminic acid + CTP <=> CMP-pseudaminic acid + Diphosphate (R09843, EC 2.7.7.81). Catalysed by pseudaminic acid cytidylyltransferase: rkpN (GEOBRER4_36330).
dTDP-3,4-dioxo-2,6-dideoxy-D-glucose => dTDP-3-amino-2,3,6-trideoxy-4-keto-D-glucose. dTDP-3,4-dioxo-2,6-dideoxy-D-glucose + L-Glutamate <=> dTDP-3-amino-2,3,6-trideoxy-4-keto-D-glucose + 2-Oxoglutarate (R06631, EC 2.6.1.-). Catalysed by dTDP-3-amino-2,3,6-trideoxy-4-keto-D-glucose/dTDP-3-amino-3,4,6-trideoxy-alpha-D-glucose/dTDP-2,6-dideoxy-D-kanosamine transaminase: GEOBRER4_09100.
CDP-3,6-dideoxy-D-glucose <=> CDP-3,6-dideoxy-D-mannose (R04266, EC 5.1.3.10). Catalysed by CDP-paratose 2-epimerase: GEOBRER4_24780.
D-Fructose 6-phosphate <=> D-Mannose 6-phosphate. D-Mannose 6-phosphate <=> D-Fructose 6-phosphate (R00772, EC 5.3.1.8). Catalysed by mannose-6-phosphate isomerase: GEOBRER4_08650.
dTDP-3-oxo-4,6-dideoxy-D-glucose => dTDP-3-amino-3,4,6-trideoxy-D-glucose. dTDP-3-oxo-4,6-dideoxy-D-glucose + L-Glutamate <=> dTDP-3-amino-3,4,6-trideoxy-D-glucose + 2-Oxoglutarate (R06426, EC 2.6.1.106). Catalysed by dTDP-3-amino-2,3,6-trideoxy-4-keto-D-glucose/dTDP-3-amino-3,4,6-trideoxy-alpha-D-glucose/dTDP-2,6-dideoxy-D-kanosamine transaminase: GEOBRER4_09100.
UDP-glucuronate => UDP-D-xylose. UDP-glucuronate <=> UDP-D-xylose + CO2 (R01384, EC 4.1.1.35). Catalysed by UDP-glucuronate decarboxylase: uxs (GEOBRER4_21390).
UDP-N-acetyl-alpha-D-glucosamine <=> UDP-N-acetyl-D-mannosamine (R00420, EC 5.1.3.14). Catalysed by UDP-N-acetylglucosamine 2-epimerase (non-hydrolysing): GEOBRER4_22270.
UDP-glucose <=> UDP-alpha-D-galactose (R00291, EC 5.1.3.2). Catalysed by UDP-glucose 4-epimerase: galE (GEOBRER4_09940).
D-Glucose 1-phosphate => ADP-glucose. ATP + D-Glucose 1-phosphate <=> Diphosphate + ADP-glucose (R00948, EC 2.7.7.27). Catalysed by glucose-1-phosphate adenylyltransferase: glgC (GEOBRER4_32310).
dTDP-6-deoxy-beta-L-talose <=> dTDP-L-rhamnose (R10279, EC 5.1.3.25). Catalysed by dTDP-L-rhamnose 4-epimerase: GEOBRER4_24790.
alpha-D-Glucose 6-phosphate <=> D-Fructose 6-phosphate (R13199, EC 5.3.1.9). Catalysed by glucose-6-phosphate isomerase: pgi (GEOBRER4_33480).
D-Fructose => D-Fructose 6-phosphate. ATP + D-Fructose <=> ADP + D-Fructose 6-phosphate (R00760, EC 2.7.1.4). Catalysed by fructokinase: GEOBRER4_03530.

This pathway is Biosynthesis of nucleotide sugars - Citrifermentans bremense.
KEGG pathway gbn01250
Class: Pathway map

[Modules complete in this genome]
CMP-KDO biosynthesis, ribulose-5P => CMP-KDO (M00063)
dTDP-L-Rha biosynthesis, Glc-1P => dTDP-L-Rha (M00793)
UDP-GlcNAc biosynthesis, prokaryotes, Fru-6P => UDP-GlcNAc (M00909)
UDP-MurNAc biosynthesis, Fru-6P => UDP-MurNAc (M00995)
GDP-L-Fuc biosynthesis, GDP-Man => GDP-L-Fuc (M01016)
UDP-GlcA/GalA biosynthesis, UDP-Glc => UDP-GlcA => UDP-GalA (M00999)
GDP-Man biosynthesis, Fru-6P => GDP-Man (M01000)
